Pathway: Biosynthesis of nucleotide sugars - Riemerella anatipestifer RA-GD
KEGG pathway rar01250
Organism: Riemerella anatipestifer RA-GD (Prokaryotes > Bacteria > Bacteroidota > Riemerella)
Derived from the reference map by orthology, which does not show that the pathway is active here.
Class: Pathway map

[CMP-KDO biosynthesis, ribulose-5P => CMP-KDO (module M00063, complete in this genome)]
Step 1: D-Ribulose 5-phosphate => D-Arabinose 5-phosphate. D-Arabinose 5-phosphate <=> D-Ribulose 5-phosphate (R01530, EC 5.3.1.13). Catalysed by arabinose-5-phosphate isomerase: RIA_0039.
Step 2: D-Arabinose 5-phosphate => 3-Deoxy-D-manno-octulosonate 8-phosphate. 3-Deoxy-D-manno-octulosonate 8-phosphate + Orthophosphate <=> Phosphoenolpyruvate + D-Arabinose 5-phosphate + H2O (R03254, EC 2.5.1.55). Catalysed by 2-dehydro-3-deoxyphosphooctonate aldolase (KDO 8-P synthase): RIA_0266.
Step 3: 3-Deoxy-D-manno-octulosonate 8-phosphate => 3-Deoxy-D-manno-octulosonate. 3-Deoxy-D-manno-octulosonate 8-phosphate + H2O <=> 3-Deoxy-D-manno-octulosonate + Orthophosphate (R03350, EC 3.1.3.45). Catalysed by 3-deoxy-D-manno-octulosonate 8-phosphate phosphatase (KDO 8-P phosphatase): RIA_1332.
Step 4: 3-Deoxy-D-manno-octulosonate => CMP-3-deoxy-D-manno-octulosonate. CTP + 3-Deoxy-D-manno-octulosonate <=> Diphosphate + CMP-3-deoxy-D-manno-octulosonate (R03351, EC 2.7.7.38). Catalysed by 3-deoxy-manno-octulosonate cytidylyltransferase (CMP-KDO synthetase): RIA_1569.

[dTDP-L-Rha biosynthesis, Glc-1P => dTDP-L-Rha (module M00793, complete in this genome)]
Step 1: D-Glucose 1-phosphate => dTDP-glucose. dTTP + D-Glucose 1-phosphate <=> Diphosphate + dTDP-glucose (R02328, EC 2.7.7.24). Catalysed by glucose-1-phosphate thymidylyltransferase: RIA_0761, RIA_1510.
Step 2: dTDP-glucose => dTDP-4-oxo-6-deoxy-D-glucose. dTDP-glucose <=> dTDP-4-oxo-6-deoxy-D-glucose + H2O (R06513, EC 4.2.1.46). Catalysed by dTDP-glucose 4,6-dehydratase: RIA_1509.
Step 3: dTDP-4-oxo-6-deoxy-D-glucose <=> dTDP-4-dehydro-beta-L-rhamnose (R06514, EC 5.1.3.13). Catalysed by dTDP-4-dehydrorhamnose 3,5-epimerase: RIA_1508.
Step 4: dTDP-4-dehydro-beta-L-rhamnose => dTDP-L-rhamnose. dTDP-L-rhamnose + NADP+ <=> dTDP-4-dehydro-beta-L-rhamnose + NADPH + H+ (R02777, EC 1.1.1.133). Catalysed by dTDP-4-dehydrorhamnose reductase: RIA_1164.

[UDP-GalNAcA biosynthesis, UDP-GlcNAc => UDP-GalNAcA (module M01036, complete in this genome)]
Step 1: UDP-N-acetyl-alpha-D-glucosamine => UDP-N-acetyl-2-amino-2-deoxy-D-glucuronate. UDP-N-acetyl-alpha-D-glucosamine + 2 NAD+ + H2O <=> UDP-N-acetyl-2-amino-2-deoxy-D-glucuronate + 2 NADH + 2 H+ (R00421, EC 1.1.1.136). Catalysed by UDP-N-acetyl-D-glucosamine/UDP-N-acetyl-D-galactosamine dehydrogenase: RIA_1493.
Step 2: UDP-N-acetyl-2-amino-2-deoxy-D-glucuronate <=> UDP-N-acetyl-D-galactosaminuronic acid (R08706, EC 5.1.3.45). Catalysed by UDP-N-acetylglucosamine/UDP-N-acetyl-alpha-D-glucosaminouronate 4-epimerase: RIA_1491.
Step 3: From the substrate of step 1: UDP-N-acetyl-alpha-D-glucosamine <=> UDP-N-acetyl-D-galactosamine (R00418, EC 5.1.3.7). Catalysed by UDP-N-acetylglucosamine/UDP-N-acetyl-alpha-D-glucosaminouronate 4-epimerase: RIA_1491.
Step 4: UDP-N-acetyl-D-galactosamine => UDP-N-acetyl-D-galactosaminuronic acid. UDP-N-acetyl-D-galactosamine + 2 NAD+ + H2O <=> UDP-N-acetyl-D-galactosaminuronic acid + 2 NADH + 2 H+ (R06894, EC 1.1.1.-). Catalysed by UDP-N-acetyl-D-glucosamine/UDP-N-acetyl-D-galactosamine dehydrogenase: RIA_1493.

[GDP-Man biosynthesis, Fru-6P => GDP-Man (module M01000, complete in this genome)]
Step 1: D-Fructose 6-phosphate <=> D-Mannose 6-phosphate. D-Mannose 6-phosphate <=> D-Fructose 6-phosphate (R00772, EC 5.3.1.8). Catalysed by mannose-6-phosphate isomerase: RIA_1243.
Step 2: D-Mannose 6-phosphate <=> D-Mannose 1-phosphate (R01818, EC 5.4.2.8). Catalysed by phosphomannomutase: RIA_1116.
Step 3: D-Mannose 1-phosphate => GDP-mannose. GTP + D-Mannose 1-phosphate <=> Diphosphate + GDP-mannose (R00885, EC 2.7.7.13). Catalysed by mannose-1-phosphate guanylyltransferase: RIA_0959.

[UDP-Galf biosynthesis, UDP-Glc => UDP-Galf (module M01004, complete in this genome)]
Step 1: UDP-glucose <=> UDP-alpha-D-galactose (R00291, EC 5.1.3.2). Catalysed by UDP-glucose 4-epimerase: RIA_1893.
Step 2: UDP-alpha-D-galactose <=> UDP-alpha-D-galactofuranose (R00505, EC 5.4.99.9). Catalysed by UDP-galactopyranose mutase: RIA_0774.

[UDP-MurNAc biosynthesis, Fru-6P => UDP-MurNAc (module M00995, partly present)]
Step 1: D-Fructose 6-phosphate => D-Glucosamine 6-phosphate. L-Glutamine + D-Fructose 6-phosphate <=> L-Glutamate + D-Glucosamine 6-phosphate (R00768, EC 2.6.1.16). Catalysed by glutamine---fructose-6-phosphate transaminase (isomerizing): RIA_0543.
Step 2: D-Glucosamine 6-phosphate => alpha-D-Glucosamine 1-phosphate. Reaction R02060. No gene is listed for this step.
Step 3: alpha-D-Glucosamine 1-phosphate => N-Acetyl-alpha-D-glucosamine 1-phosphate. Reaction R05332. No gene is listed for this step.
Step 4: N-Acetyl-alpha-D-glucosamine 1-phosphate => UDP-N-acetyl-alpha-D-glucosamine. Reaction R00416. No gene is listed for this step.
Step 5: UDP-N-acetyl-alpha-D-glucosamine => UDP-N-acetyl-3-(1-carboxyvinyl)-D-glucosamine. Phosphoenolpyruvate + UDP-N-acetyl-alpha-D-glucosamine <=> UDP-N-acetyl-3-(1-carboxyvinyl)-D-glucosamine + Orthophosphate (R00660, EC 2.5.1.7). Catalysed by UDP-N-acetylglucosamine 1-carboxyvinyltransferase: RIA_1078.
Step 6: UDP-N-acetyl-3-(1-carboxyvinyl)-D-glucosamine => UDP-N-acetylmuramate. UDP-N-acetylmuramate + NAD+ <=> UDP-N-acetyl-3-(1-carboxyvinyl)-D-glucosamine + NADH + H+ (R03191, EC 1.3.1.98). Catalysed by UDP-N-acetylmuramate dehydrogenase: RIA_1071. Alternatively: UDP-N-acetylmuramate + NADP+ <=> UDP-N-acetyl-3-(1-carboxyvinyl)-D-glucosamine + NADPH + H+ (R03192, EC 1.3.1.98). Catalysed by UDP-N-acetylmuramate dehydrogenase: RIA_1071.

[UDP-ManNAc3NAcA biosynthesis, UDP-GlcNAc => UDP-ManNAc3NAcA (module M01035, partly present)]
Step 1: UDP-N-acetyl-alpha-D-glucosamine => UDP-N-acetyl-2-amino-2-deoxy-D-glucuronate. Reaction R00421 (RIA_1493), as in step 1 of module M01036.
Step 2: UDP-N-acetyl-2-amino-2-deoxy-D-glucuronate => UDP-2-acetamido-2-deoxy-alpha-D-ribo-hex-3-uluronate. UDP-N-acetyl-2-amino-2-deoxy-D-glucuronate + NAD+ <=> UDP-2-acetamido-2-deoxy-alpha-D-ribo-hex-3-uluronate + NADH + H+ (R10140, EC 1.1.1.335). Catalysed by UDP-N-acetyl-2-amino-2-deoxyglucuronate dehydrogenase: RIA_1052.
Step 3: UDP-2-acetamido-2-deoxy-alpha-D-ribo-hex-3-uluronate => UDP-2-acetamido-3-amino-2,3-dideoxy-alpha-D-glucuronate. UDP-2-acetamido-2-deoxy-alpha-D-ribo-hex-3-uluronate + L-Glutamate <=> UDP-2-acetamido-3-amino-2,3-dideoxy-alpha-D-glucuronate + 2-Oxoglutarate (R10141, EC 2.6.1.98). Catalysed by UDP-2-acetamido-2-deoxy-ribo-hexuluronate aminotransferase: RIA_1892.
Step 4: UDP-2-acetamido-3-amino-2,3-dideoxy-alpha-D-glucuronate => UDP-2,3-diacetamido-2,3-dideoxy-alpha-D-glucuronate. Reaction R10100. No gene is listed for this step.
Step 5: UDP-2,3-diacetamido-2,3-dideoxy-alpha-D-glucuronate => UDP-2,3-diacetamido-2,3-dideoxy-alpha-D-mannuronate. Reaction R09600. No gene is listed for this step.

[UDP-Glc biosynthesis, Glc => UDP-Glc (module M00549, partly present)]
Step 1: alpha-D-Glucose => alpha-D-Glucose 6-phosphate. ATP + alpha-D-Glucose <=> ADP + alpha-D-Glucose 6-phosphate (R01786, EC 2.7.1.2). Catalysed by glucokinase: RIA_0638; glucokinase: RIA_0867.
Step 2: alpha-D-Glucose 6-phosphate => D-Glucose 1-phosphate. D-Glucose 1-phosphate <=> alpha-D-Glucose 6-phosphate (R00959, EC 5.4.2.2). Catalysed by phosphoglucomutase: RIA_1566.
Step 3: D-Glucose 1-phosphate => UDP-glucose. Reaction R00289. No gene is listed for this step.

[UDP-MurNAc biosynthesis, anhMurNAc => UDP-MurNAc (module M00996, partly present)]
Step 1: 1,6-Anhydro-N-acetyl-beta-muramate => N-Acetylmuramic acid 6-phosphate. Reaction R12755. No gene is listed for this step.
Step 2: N-Acetylmuramic acid 6-phosphate => N-Acetylmuramate. Reaction R11785. No gene is listed for this step.
Step 3: N-Acetylmuramate => N-Acetylmuramic acid alpha-1-phosphate. N-Acetylmuramate + ATP <=> N-Acetylmuramic acid alpha-1-phosphate + ADP (R11024, EC 2.7.1.221). Catalysed by N-acetylmuramate 1-kinase: RIA_0800.
Step 4: N-Acetylmuramic acid alpha-1-phosphate => UDP-N-acetylmuramate. N-Acetylmuramic acid alpha-1-phosphate + UTP <=> UDP-N-acetylmuramate + Diphosphate (R11025, EC 2.7.7.99). Catalysed by N-acetyl-alpha-D-muramate 1-phosphate uridylyltransferase: RIA_0878.

[Further reactions]
UDP-glucuronate <=> UDP-D-galacturonate (R01385, EC 5.1.3.6). Catalysed by UDP-glucuronate 4-epimerase: RIA_0873.
alpha-D-Glucose 6-phosphate <=> D-Fructose 6-phosphate (R13199, EC 5.3.1.9). Catalysed by glucose-6-phosphate isomerase: RIA_1485.
UDP-L-arabinose <=> UDP-L-arabinofuranose (R09009, EC 5.4.99.9). Catalysed by UDP-galactopyranose mutase: RIA_0774.
N-Acetyl-D-glucosamine => N-Acetyl-alpha-D-glucosamine 1-phosphate. N-Acetyl-D-glucosamine + ATP <=> N-Acetyl-alpha-D-glucosamine 1-phosphate + ADP (R08968, EC 2.7.1.162, 2.7.1.-). Catalysed by N-acetylmuramate 1-kinase: RIA_0800.

[Modules complete in this genome]
CMP-KDO biosynthesis, ribulose-5P => CMP-KDO (M00063)
dTDP-L-Rha biosynthesis, Glc-1P => dTDP-L-Rha (M00793)
UDP-GalNAcA biosynthesis, UDP-GlcNAc => UDP-GalNAcA (M01036)
UDP-Galf biosynthesis, UDP-Glc => UDP-Galf (M01004)
GDP-Man biosynthesis, Fru-6P => GDP-Man (M01000)
